Results_151015_negative_control_0.25_iMM904_NADcorrected_1127_FTHFLm (tlawrence3/Tasmanian-Devil): Heme Biosynthesis
Organism: Saccharomyces cerevisiae S288C
3 reactions and 2 genes.
The model file names no subsystems; reactions are grouped by the subsystem or pathway that their identifiers have in BiGG, VMH, KEGG or MetaCyc, so a group may be only a fragment of its pathway.

1. Protoporphyrinogen IX mitochondrial transport
   Protoporphyrinogen_IX [cytosol] ⇌ Protoporphyrinogen_IX [mitochondrion]

2. Protoporphyrinogen oxidase  mitochondrial, EC 1.3.3.4
   3 O2 + 2 Protoporphyrinogen_IX → 6 H2O + 2 Protoporphyrin  (mitochondrion)
   Genes: HEM14

3. Ferrochelatase  mitochondrial, EC 4.99.1.1
   Fe2 + Protoporphyrin → 2 H + Protoheme  (mitochondrion)
   Genes: HEM15